# Valine, leucine and isoleucine biosynthesis - Lactococcus lactis subsp. cremoris MG1363
KEGG pathway llm00290
Organism: Lactococcus lactis subsp. cremoris MG1363 (Prokaryotes > Bacteria > Bacilli > Lactococcus)
Projected from a reference pathway through KEGG orthologs, so not all of it need apply to this organism.
Class: Metabolism > Amino acid metabolism

[Valine/isoleucine biosynthesis, pyruvate => valine / 2-oxobutanoate => isoleucine (module M00019, complete in this genome)]
Step 1: Pyruvate => (S)-2-Acetolactate. (S)-2-Acetolactate + CO2 <=> 2 Pyruvate (R00226, EC 2.2.1.6). Catalysed by acetolactate synthase I/II/III large subunit: ilvB (llmg_1279), als (llmg_1309); acetolactate synthase I/III small subunit: ilvN (llmg_1278).
Step 2: (S)-2-Acetolactate <=> 3-Hydroxy-3-methyl-2-oxobutanoic acid (R05071, EC 1.1.1.86). Catalysed by ketol-acid reductoisomerase: ilvC (llmg_1277).
Step 3: 3-Hydroxy-3-methyl-2-oxobutanoic acid <=> (R)-2,3-Dihydroxy-3-methylbutanoate. (R)-2,3-Dihydroxy-3-methylbutanoate + NADP+ <=> 3-Hydroxy-3-methyl-2-oxobutanoic acid + NADPH + H+ (R04440, EC 1.1.1.86). Catalysed by ketol-acid reductoisomerase: ilvC.
Alternative to steps 2-3: (S)-2-Acetolactate => (R)-2,3-Dihydroxy-3-methylbutanoate. (R)-2,3-Dihydroxy-3-methylbutanoate + NADP+ <=> (S)-2-Acetolactate + NADPH + H+ (R04439, EC 1.1.1.86). Catalysed by ketol-acid reductoisomerase: ilvC.
Step 4: (R)-2,3-Dihydroxy-3-methylbutanoate => 3-Methyl-2-oxobutanoic acid. (R)-2,3-Dihydroxy-3-methylbutanoate <=> 3-Methyl-2-oxobutanoic acid + H2O (R04441, EC 4.2.1.9). Catalysed by dihydroxy-acid dehydratase: ilvD (llmg_1280).
Step 5: 3-Methyl-2-oxobutanoic acid => L-Valine. L-Valine + 2-Oxoglutarate <=> 3-Methyl-2-oxobutanoic acid + L-Glutamate (R01214, EC 2.6.1.42). Catalysed by branched-chain amino acid aminotransferase: ilvE (llmg_1181).
Step 6: New starting compound: 2-Oxobutanoate => (S)-2-Aceto-2-hydroxybutanoate. Pyruvate + 2-Oxobutanoate <=> (S)-2-Aceto-2-hydroxybutanoate + CO2 (R08648, EC 2.2.1.6). Catalysed by acetolactate synthase I/II/III large subunit: ilvB, als; acetolactate synthase I/III small subunit: ilvN.
Step 7: (S)-2-Aceto-2-hydroxybutanoate <=> (R)-3-Hydroxy-3-methyl-2-oxopentanoate (R05069, EC 1.1.1.86). Catalysed by ketol-acid reductoisomerase: ilvC.
Step 8: (R)-3-Hydroxy-3-methyl-2-oxopentanoate <=> (R)-2,3-Dihydroxy-3-methylpentanoate. (R)-2,3-Dihydroxy-3-methylpentanoate + NADP+ <=> (R)-3-Hydroxy-3-methyl-2-oxopentanoate + NADPH + H+ (R05068, EC 1.1.1.86). Catalysed by ketol-acid reductoisomerase: ilvC.
Step 9: (R)-2,3-Dihydroxy-3-methylpentanoate => (S)-3-Methyl-2-oxopentanoic acid. (R)-2,3-Dihydroxy-3-methylpentanoate <=> (S)-3-Methyl-2-oxopentanoic acid + H2O (R05070, EC 4.2.1.9). Catalysed by dihydroxy-acid dehydratase: ilvD.
Step 10: (S)-3-Methyl-2-oxopentanoic acid => L-Isoleucine. L-Isoleucine + 2-Oxoglutarate <=> (S)-3-Methyl-2-oxopentanoic acid + L-Glutamate (R02199, EC 2.6.1.42). Catalysed by branched-chain amino acid aminotransferase: ilvE.

[Further reactions]
L-Threonine => 2-Oxobutanoate. L-Threonine <=> 2-Oxobutanoate + Ammonia (R00996, EC 4.3.1.19). Catalysed by threonine dehydratase: ilvA (llmg_1276).
(R)-2-Methylmalate => 2-Methylmaleate. (R)-2-Methylmalate <=> 2-Methylmaleate + H2O (R03896, EC 4.2.1.35). Catalysed by 3-isopropylmalate/(R)-2-methylmalate dehydratase large subunit: leuC (llmg_1284); 3-isopropylmalate/(R)-2-methylmalate dehydratase small subunit: leuD (llmg_1282).
2-Methylmaleate => D-erythro-3-Methylmalate. 2-Methylmaleate + H2O <=> D-erythro-3-Methylmalate (R03898, EC 4.2.1.35). Catalysed by 3-isopropylmalate/(R)-2-methylmalate dehydratase large subunit: leuC; 3-isopropylmalate/(R)-2-methylmalate dehydratase small subunit: leuD.
alpha-Isopropylmalate <=> 2-Isopropylmaleate. alpha-Isopropylmalate <=> 2-Isopropylmaleate + H2O (R03968, EC 4.2.1.33). Catalysed by 3-isopropylmalate/(R)-2-methylmalate dehydratase large subunit: leuC; 3-isopropylmalate/(R)-2-methylmalate dehydratase small subunit: leuD.
(2R,3S)-3-Isopropylmalate <=> 2-Isopropylmaleate. (2R,3S)-3-Isopropylmalate <=> 2-Isopropylmaleate + H2O (R04001, EC 4.2.1.33). Catalysed by 3-isopropylmalate/(R)-2-methylmalate dehydratase large subunit: leuC; 3-isopropylmalate/(R)-2-methylmalate dehydratase small subunit: leuD.
3-Methyl-2-oxobutanoic acid <=> L-Valine. L-Valine + Pyruvate <=> 3-Methyl-2-oxobutanoic acid + L-Alanine (R01215, EC 2.6.1.66). Catalysed by alanine-synthesizing transaminase: aspC (llmg_0171).
L-Leucine <=> 4-Methyl-2-oxopentanoate. L-Leucine + 2-Oxoglutarate <=> 4-Methyl-2-oxopentanoate + L-Glutamate (R01090, EC 2.6.1.42). Catalysed by branched-chain amino acid aminotransferase: ilvE.

[Modules complete in this genome]
Valine/isoleucine biosynthesis, pyruvate => valine / 2-oxobutanoate => isoleucine (M00019)
Isoleucine biosynthesis, threonine => 2-oxobutanoate => isoleucine (M00570)
